One subsystem of Gut microbiome atlas model msp_0573, a genome-scale metabolic model of Eggerthella lenta (metagenomic species pangenome msp_0573): 12 reactions.
The model file names no subsystems; reactions are grouped by the subsystem or pathway that their identifiers have in BiGG, VMH, KEGG or MetaCyc, so a group may be only a fragment of its pathway.

1. 2-Acetolactate pyruvate-lyase (carboxylating), EC 2.2.1.6, 4.1.3.18
   2 Pyruvate + H+ → CO2 + ALCTT  (cytosol)

2. 2,3-Dihydroxy-3-methylbutanoate:NADP+ oxidoreductase (isomerizing), EC 1.1.1.86
   NADPH + H+ + ALCTT → NADP + 2,3-Dihydroxy-isovalerate  (cytosol)

3. 2,3-Dihydroxy-3-methylbutanoate hydro-lyase, EC 4.2.1.9
   2,3-Dihydroxy-isovalerate → H2O + 3-Methyl-2-oxobutanoate  (cytosol)

4. (R)-Pantoate:NADP+ 2-oxidoreductase, EC 1.1.1.169
   NADPH + H+ + 2-Dehydropantoate → NADP + Pantoate  (cytosol)

5. ATP:pantothenate 4'-phosphotransferase, EC 2.7.1.33, 2.7.1.34
   ATP + Pantetheine → ADP + Phosphopantetheine  (cytosol)

6. ATP:pantetheine-4'-phosphate adenylyltransferase, EC 2.7.7.3
   ATP + Phosphopantetheine ⇌ PPi + Dephospho-CoA  (cytosol)

7. ATP:dephospho-CoA 3'-phosphotransferase, EC 2.7.1.24
   ATP + Dephospho-CoA → ADP + CoA  (cytosol)

8. ATP:pantothenate 4'-phosphotransferase, EC 2.7.1.33
   ATP + N-Pantothenoylcysteine ⇌ ADP + (R)-4'-Phosphopantothenoyl-L-cysteine  (cytosol)

9. N-[(R)-4'-Phosphopantothenoyl]-L-cysteine carboxy-lyase, EC 4.1.1.36
   H+ + (R)-4'-Phosphopantothenoyl-L-cysteine → CO2 + Phosphopantetheine  (cytosol)

10. CoA:apo-[acyl-carrier-protein] pantetheinephosphotransferase, EC 2.7.8.7
   CoA + apo-ACP → Adenosine 3-5-bisphosphate + ACP  (cytosol)

11. ATP:pantothenate 4'-phosphotransferase, EC 2.7.1.33
   ATP + PAN → ADP + 4-phosphopantothenate  (cytosol)

12. phosphopantothenate-cysteine ligase, EC 6.3.2.5
   CTP + L-Cysteine + 4-phosphopantothenate → PPi + CMP + (R)-4'-Phosphopantothenoyl-L-cysteine  (cytosol)

Subsystem: Pantothenate and CoA biosynthesis